One subsystem of Stanieria-Cyanosphaera (paromita98/RECONSTRUCTION-OF-GENOME-SCALE-METABOLIC-MODEL), a genome-scale metabolic model of Stanieria cyanosphaera: 3 reactions and 1 gene.

reaction | equation | compartment | EC | gene rule | PMID
L-Glutamate:ammonia ligase (ADP-forming) | NH3 + ATP + L-Glutamate => Phosphate + H+ + ADP + L-Glutamine | cytosol | 6.3.1.2 | NC_019748_1_2174565_2173147 | -
glutamine synthetase, putative | NH3 + ATP + Undecaprenyl-diphospho-N-acetylmuramoyl-(N-acetylglucosamine)-L-alanyl-D-glutamyl-L-lysyl-D-alanyl-D-alanine => Phosphate + H+ + ADP + Undecaprenyl-diphospho-N-acetylmuramoyl-(N-acetylglucosamine)-L-alanyl-D-glutaminyl-L-lysyl-D-alanyl-D-alanine | cytosol | 6.3.1.2 | NC_019748_1_2174565_2173147 | -
glutamine synthetase, putative | NH3 + ATP + Undecaprenyl-diphospho-N-acetylmuramoyl--N-acetylglucosamine-L-ala-D-glu-meso-2-6-diaminopimeloyl-D-ala-D-ala => Phosphate + H+ + ADP + Undecaprenyl-diphospho-N-acetylmuramoyl-(N-acetylglucosamine)-L-alanyl-D-glutaminyl-meso-2,6-diaminopimeloyl-D-alanyl-D-alanine | cytosol | 6.3.1.2 | NC_019748_1_2174565_2173147 | -

Subsystem: L-glutamine biosynthesis I